EMBL GEMs Corynebacterium durum F0235: Nucleotide Salvage Pathway
Organism: Corynebacterium durum F0235
70 reactions and 37 genes.
The model file names no subsystems; reactions are grouped by the subsystem or pathway that their identifiers have in BiGG, VMH, KEGG or MetaCyc, so a group may be only a fragment of its pathway.

1. Adenosine deaminase, EC 3.5.4.4
   Adenosine + H+ + H2O => Inosine + Ammonium  (cytosol)
   Genes: WP_006062570.1

2. Inosine hydrolase, EC 3.2.2.8
   H2O + Inosine => Hypoxanthine + D-Ribose  (cytosol)
   Genes: WP_006062326.1

3. Hypoxanthine phosphoribosyltransferase (Hypoxanthine), EC 2.4.2.8
   Hypoxanthine + 5-Phospho-alpha-D-ribose 1-diphosphate => IMP + Diphosphate  (cytosol)
   Genes: WP_006062371.1

4. Adenylate kinase, EC 2.7.4.3
   AMP + ATP <=> 2 ADP  (cytosol)
   Genes: WP_006062669.1

5. Adentylate kinase (GTP), EC 2.7.4.4
   AMP + GTP <=> ADP + GDP  (cytosol)
   Genes: WP_006062669.1

6. Adenylate cyclase, EC 4.6.1.1
   ATP => CAMP + Diphosphate  (cytosol)
   Genes: WP_006062747.1

7. 3',5'-cyclic-nucleotide phosphodiesterase, EC 3.1.4.53
   CAMP + H2O => AMP + H+  (cytosol)

8. ADPribose diphosphatase, EC 3.6.1.13
   ADPribose + H2O => AMP + 2 H+ + Alpha-D-Ribose 5-phosphate  (cytosol)
   Genes: WP_006062041.1 or WP_006062933.1 or WP_006063289.1

9. AMP nucleosidase, EC 3.2.2.4
   AMP + H2O => Adenine + Alpha-D-Ribose 5-phosphate  (cytosol)
   Genes: WP_040358388.1

10. Adenine phosphoribosyltransferase, EC 2.4.2.8
   Adenine + 5-Phospho-alpha-D-ribose 1-diphosphate => AMP + Diphosphate  (cytosol)
   Genes: WP_006063529.1

11. Purine-nucleoside phosphorylase (Adenosine), EC 2.4.2.1
   Adenosine + Phosphate <=> Adenine + Alpha-D-Ribose 1-phosphate  (cytosol)
   Genes: WP_006063277.1

12. Purine-nucleoside phosphorylase (Deoxyadenosine), EC 2.4.2.1
   Deoxyadenosine + Phosphate <=> 2-Deoxy-D-ribose 1-phosphate + Adenine  (cytosol)
   Genes: WP_006063277.1

13. Deoxyuridine phosphorylase, EC 2.4.2.4
   Deoxyuridine + Phosphate <=> 2-Deoxy-D-ribose 1-phosphate + Uracil  (cytosol)
   Genes: WP_006063277.1

14. Thymidine phosphorylase, EC 2.4.2.4
   Phosphate + Thymidine <=> 2-Deoxy-D-ribose 1-phosphate + Thymine  (cytosol)

15. Uracil phosphoribosyltransferase, EC 2.4.2.9
   5-Phospho-alpha-D-ribose 1-diphosphate + Uracil => Diphosphate + UMP  (cytosol)
   Genes: WP_006063494.1 or upp [WP_040359118_1]

16. 5'-nucleotidase (UMP), EC 3.1.3.5
   H2O + UMP => Phosphate + Uridine  (cytosol)
   Genes: WP_006062197.1

17. Uridine kinase (GTP:Uridine), EC 2.7.1.48
   GTP + Uridine => GDP + H+ + UMP  (cytosol)

18. UMP kinase, EC 2.7.4.4
   ATP + UMP <=> ADP + UDP  (cytosol)
   Genes: WP_040359851.1 or WP_040360076.1

19. Ap4A synthetase, EC 2.7.7
   2 ATP + H+ => P1,P4-Bis(5'-adenosyl) tetraphosphate + Diphosphate  (cytosol)
   Genes: WP_006062386.1

20. Ap4A hydrolase, EC 3.6.1.41
   P1,P4-Bis(5'-adenosyl) tetraphosphate + H2O => 2 ADP + 2 H+  (cytosol)

21. ATP amine hydrolysis (spontaneous), EC 3.5.4.18
   ATP + H+ + H2O => ITP + Ammonium  (cytosol)
   Genes: none (spontaneous)

22. Adentylate kinase (ITP)
   AMP + ITP <=> ADP + IDP  (cytosol)
   Genes: WP_006062669.1

23. Nucleoside-triphosphatase (ITP), EC 3.6.1.5
   H2O + ITP => H+ + IDP + Phosphate  (cytosol)
   Genes: WP_006062484.1

24. Nucleoside triphosphate pyrophosphorylase (itp), EC 3.6.1.8
   H2O + ITP => H+ + IMP + Diphosphate  (cytosol)
   Genes: WP_006063024.1

25. Cytosine deaminase, EC 3.5.4.1
   Cytosine + H+ + H2O => Ammonium + Uracil  (cytosol)
   Genes: WP_006061495.1

26. Cytidylate kinase (CMP), EC 2.7.4.25
   ATP + CMP <=> ADP + CDP  (cytosol)
   Genes: WP_040359851.1

27. Nucleoside-diphosphate kinase (ATP:CDP), EC 2.7.4.6
   ATP + CDP <=> ADP + CTP  (cytosol)
   Genes: WP_006064170.1

28. Nucleoside-triphosphatase (CTP), EC 3.6.1.5
   CTP + H2O => CDP + H+ + Phosphate  (cytosol)
   Genes: WP_006062484.1

29. Ribonucleoside-diphosphate reductase (CDP), EC 1.17.4.1
   CDP + Reduced thioredoxin => DCDP + H2O + Oxidized thioredoxin  (cytosol)
   Genes: trxA [WP_040358495_1] or (nrdF [WP_006063000_1] and nrdE [WP_051033940_1])

30. Cytidylate kinase (dCMP), EC 2.7.4.25
   ATP + DCMP <=> ADP + DCDP  (cytosol)
   Genes: WP_040359851.1

31. Nucleoside-diphosphate kinase (ATP:dCDP), EC 2.7.4.6
   ATP + DCDP <=> ADP + DCTP  (cytosol)
   Genes: WP_006064170.1

32. DCTP deaminase, EC 3.5.4.13
   DCTP + H+ + H2O => DUTP + Ammonium  (cytosol)
   Genes: dcd [WP_006062259_1]

33. DUTP diphosphatase, EC 3.6.1.23
   DUTP + H2O => DUMP + H+ + Diphosphate  (cytosol)
   Genes: WP_006061751.1 or dut [WP_006063561_1]

34. 5'-nucleotidase (dUMP), EC 3.1.3.89
   DUMP + H2O => Deoxyuridine + Phosphate  (cytosol)
   Genes: WP_006062197.1

35. Thymidylate synthase, EC 2.1.1.45
   DUMP + 5,10-Methylenetetrahydrofolate => 7,8-Dihydrofolate + DTMP  (cytosol)
   Genes: WP_006063213.1 or WP_040360017.1

36. DTMP kinase, EC 2.7.4.9
   ATP + DTMP <=> ADP + DTDP  (cytosol)
   Genes: CDUR_RS03035 [WP_006062502_1]

37. Nucleoside-diphosphate kinase (ATP:dTDP), EC 2.7.4.6
   ATP + DTDP <=> ADP + DTTP  (cytosol)
   Genes: WP_006064170.1

38. Nucleoside triphosphate pyrophosphorylase (dttp), EC 3.6.1.19
   DTTP + H2O => DTMP + H+ + Diphosphate  (cytosol)
   Genes: WP_006061751.1

39. 5'-nucleotidase (dTMP), EC 3.1.3.89
   DTMP + H2O => Phosphate + Thymidine  (cytosol)
   Genes: WP_006062197.1

40. Nucleoside-diphosphate kinase (ATP:dUDP), EC 2.7.4.6
   ATP + DUDP <=> ADP + DUTP  (cytosol)
   Genes: WP_006064170.1

41. Nucleoside triphosphate pyrophosphorylase (dctp), EC 3.6.1.65
   DCTP + H2O => DCMP + H+ + Diphosphate  (cytosol)
   Genes: WP_006061751.1

42. Nucleoside triphosphate pyrophosphorylase (ctp), EC 3.6.1.8
   CTP + H2O => CMP + H+ + Diphosphate  (cytosol)
   Genes: WP_006061751.1

43. Ribonucleoside triphosphate reductase  CTP, EC 1.17.4.2
   CTP + Reduced thioredoxin => DCTP + H2O + Oxidized thioredoxin  (cytosol)
   Genes: WP_006063979.1

44. GTP diphosphohydrolase, EC 3.6.1.5
   GTP + 2 H2O => GMP + 2 H+ + 2 Phosphate  (cytosol)
   Genes: WP_006063528.1

45. Guanylate kinase (GMP:ATP), EC 2.7.4.8
   ATP + GMP <=> ADP + GDP  (cytosol)
   Genes: WP_040359944.1

46. GTP amine hydrolysis (spontaneous)
   GTP + H+ + H2O => Ammonium + XTP  (cytosol)
   Genes: none (spontaneous)

47. Nucleoside triphosphate pyrophosphorylase (xtp), EC 3.6.1.66
   H2O + XTP => H+ + Diphosphate + Xanthosine 5'-phosphate  (cytosol)
   Genes: WP_006063024.1

48. Guanine phosphoribosyltransferase, EC 2.4.2.8
   Guanine + 5-Phospho-alpha-D-ribose 1-diphosphate => GMP + Diphosphate  (cytosol)

49. Nucleoside-diphosphate kinase (ATP:GDP), EC 2.7.4.6
   ATP + GDP <=> ADP + GTP  (cytosol)
   Genes: WP_006064170.1

50. Nucleoside-diphosphate kinase (ATP:UDP), EC 2.7.4.6
   ATP + UDP <=> ADP + UTP  (cytosol)
   Genes: WP_006064170.1

51. Nucleoside triphosphate pyrophosphorylase (utp), EC 3.6.1.8
   H2O + UTP => H+ + Diphosphate + UMP  (cytosol)
   Genes: WP_006061751.1

52. Ribonucleoside triphosphate reductase  UTP, EC 1.17.4.2
   Reduced thioredoxin + UTP => DUTP + H2O + Oxidized thioredoxin  (cytosol)
   Genes: WP_006063979.1

53. Nicotinate-nucleotide adenylyltransferase, EC 2.7.7.18
   ATP + H+ + Nicotinate D-ribonucleotide <=> Deamino-NAD+ + Diphosphate  (cytosol)
   Genes: WP_006064134.1

54. Nucleoside-triphosphatase (GTP), EC 3.6.5.6
   GTP + H2O => GDP + H+ + Phosphate  (cytosol)
   Genes: WP_006062484.1

55. Nucleoside triphosphate pyrophosphorylase (gtp), EC 3.6.1.8
   GTP + H2O => GMP + H+ + Diphosphate  (cytosol)
   Genes: WP_006061751.1 or WP_006061827.1 or WP_006062041.1

56. Nucleoside triphosphate pyrophosphorylase (atp), EC 3.6.1.8
   ATP + H2O => AMP + H+ + Diphosphate  (cytosol)
   Genes: WP_006061751.1

57. Nucleoside triphosphate tripolyhydrolase
   GTP + H2O => Guanosine + Inorganic triphosphate  (cytosol)
   Genes: WP_006064038.1

58. Guanosine kinase, EC 2.7.1.73
   ATP + Guanosine => ADP + GMP + H+  (cytosol)

59. Ribonucleoside-diphosphate reductase (ADP), EC 1.17.4.1
   ADP + Reduced thioredoxin => DADP + H2O + Oxidized thioredoxin  (cytosol)
   Genes: trxA [WP_040358495_1]

60. Deoxyadenylate kinase, EC 2.7.4.3
   ATP + DAMP <=> ADP + DADP  (cytosol)
   Genes: WP_040358447.1

61. Nucleoside-diphosphate kinase (ATP:dADP), EC 2.7.4.6
   ATP + DADP <=> ADP + DATP  (cytosol)
   Genes: WP_006064170.1

62. Nucleoside triphosphate pyrophosphorylase (datp), EC 3.6.1.19
   DATP + H2O => DAMP + H+ + Diphosphate  (cytosol)
   Genes: WP_006061751.1

63. Ribonucleoside-diphosphate reductase (GDP), EC 1.17.4.1
   GDP + Reduced thioredoxin => DGDP + H2O + Oxidized thioredoxin  (cytosol)
   Genes: trxA [WP_040358495_1] or (nrdF [WP_006063000_1] and nrdE [WP_051033940_1])

64. Deoxyguanylate kinase (dGMP:ATP), EC 2.7.4.8
   ATP + DGMP <=> ADP + DGDP  (cytosol)
   Genes: WP_040359944.1

65. Nucleoside-diphosphate kinase (ATP:dGDP), EC 2.7.4.6
   ATP + DGDP <=> ADP + DGTP  (cytosol)
   Genes: WP_006064170.1

66. Nucleoside triphosphate pyrophosphorylase (dgtp), EC 3.6.1.19
   DGTP + H2O => DGMP + H+ + Diphosphate  (cytosol)
   Genes: WP_006061751.1 or WP_006061827.1 or WP_006062041.1

67. Nucleoside triphosphate tripolyhydrolase, EC 3.1.5.1
   DGTP + H2O => Deoxyguanosine + Inorganic triphosphate  (cytosol)
   Genes: WP_006064038.1

68. Ribonucleoside-diphosphate reductase (UDP), EC 1.17.4.1
   Reduced thioredoxin + UDP => DUDP + H2O + Oxidized thioredoxin  (cytosol)
   Genes: trxA [WP_040358495_1]

69. Ribonucleoside triphosphate reductase  ATP, EC 1.17.4.2
   ATP + Reduced thioredoxin => DATP + H2O + Oxidized thioredoxin  (cytosol)
   Genes: WP_006063979.1

70. Ribonucleoside triphosphate reductase  GTP, EC 1.17.4.2
   GTP + Reduced thioredoxin => DGTP + H2O + Oxidized thioredoxin  (cytosol)
   Genes: WP_006063979.1

Genes: WP_006062570.1, WP_006062669.1, WP_006062747.1, WP_006062041.1, WP_006062933.1, WP_006063289.1, WP_006063529.1, WP_040358388.1, WP_006062386.1, WP_006061495.1, WP_040359851.1, WP_040358447.1, dcd, WP_040359944.1, CDUR_RS03035, WP_006063277.1, WP_006061751.1, dut, WP_006063528.1, WP_006062371.1, WP_006062326.1, WP_006064170.1, WP_006064134.1, WP_006062197.1, WP_006062484.1, WP_006061827.1, WP_006063024.1, WP_006064038.1, trxA, nrdF, nrdE, WP_006063979.1, WP_006063213.1, WP_040360017.1, WP_040360076.1, WP_006063494.1, upp